CoA synthesis in Escherichia coli STEC O31
Subsystem of AGORA2 Escherichia coli STEC O31, a genome-scale metabolic model of Escherichia coli STEC O31, version 2.01. It holds 12 reactions and 11 genes.

1. 3-methyl-2-oxobutanoate hydroxymethyltransferase (MOHMT), EC 2.1.2.11
   3-methyl-2-oxobutanoate + H2O + 5,10-Methylenetetrahydrofolate => 2-Dehydropantoate + 5,6,7,8-Tetrahydrofolate  (cytosol)
   Genes: 754081.3.5131.peg
   MetaNetX MNXR3626

2. 2-dehydropantoate 2-reductase (DPR), EC 1.1.1.169
   2-Dehydropantoate + H+ + NADPH => NADP+ + (R)-Pantoate  (cytosol)
   Genes: 754081.3.367.peg

3. pantothenate synthase (PANTS), EC 6.3.2.1
   beta-alanine + ATP + (R)-Pantoate => AMP + H+ + (R)-Pantothenate + Diphosphate  (cytosol)
   Genes: 754081.3.5130.peg
   MetaNetX MNXR4088

4. Pantothenate Kinase (PNTK), EC 2.7.1.33
   ATP + (R)-Pantothenate => D-4-Phosphopantothenate + ADP + H+  (cytosol)
   Genes: 754081.3.3176_7.peg or 754081.3.4422_7.peg
   Rhea 16376; KEGG R03018; MetaNetX MNXR103050

5. Phosphopantothenate-Cysteine Ligase (PPNCL3), EC 6.3.2.-, 6.3.2.5
   D-4-Phosphopantothenate + ATP + L-cysteine => N-((R)-4-Phosphopantothenoyl)-L-cysteine + AMP + H+ + Diphosphate  (cytosol)
   Genes: BE44_RS05335
   Rhea 25159; KEGG R04230; MetaNetX MNXR103120

6. Phosphopantothenoylcysteine Decarboxylase (PPCDC), EC 4.1.1.36
   N-((R)-4-Phosphopantothenoyl)-L-cysteine + H+ => CO2 + Pantetheine 4-phosphate  (cytosol)
   Genes: 754081.3.3984.peg
   Rhea 16796; KEGG R03269; MetaNetX MNXR103098

7. Phosphopantetheine Adenylyltransferase (Ec 2.7.7.3) (PTPAT)
   ATP + H+ + Pantetheine 4-phosphate => Dephospho-CoA + Diphosphate  (cytosol)
   Genes: 754081.3.3979_15.peg
   MetaNetX MNXR4514

8. Dephospho Coenzyme A Kinase (DPCOAK), EC 2.7.1.24
   ATP + Dephospho-CoA => ADP + CoA + H+  (cytosol)
   Genes: 754081.3.5083_12.peg
   Rhea 18248; KEGG R00130; MetaNetX MNXR97762

9. ATP:Pantothenate 4-Phosphotransferase (r0578), EC 2.7.1.33
   ATP + pantetheine <=> ADP + H+ + Pantetheine 4-phosphate  (cytosol)
   Genes: 754081.3.3176_7.peg or 754081.3.4422_7.peg
   MetaNetX MNXR5843

10. (R)-4-Phosphopantothenate:L-Cysteine Ligase Ec:6.3.2.5 (r0671)
   D-4-Phosphopantothenate + CTP + L-cysteine => N-((R)-4-Phosphopantothenoyl)-L-cysteine + CMP + H+ + Diphosphate  (cytosol)
   Genes: 754081.3.3984.peg
   MetaNetX MNXR4400

11. acyl-carrier protein synthase (ACPS1), EC 2.7.8.7
   apoprotein + CoA => acyl carrier protein + H+ + adenosine 3,5-bismonophosphate(4-)  (cytosol)
   Genes: BE44_RS10665
   MetaNetX MNXR81542

12. [acyl-carrier-protein] phosphodiesterase (ACPpds), EC 3.1.4.14
   acyl carrier protein + H2O => apoprotein + H+ + Pantetheine 4-phosphate  (cytosol)
   Genes: BE44_RS22020
   MetaNetX MNXR81549